# Cardiolipin Biosynthesis CL(i-13:0/21:0/24:0/25:0) (SMP0253087)

Organism: Homo sapiens
Category: Metabolite Pathway / Metabolic

## Summary
Cardiolipin (CL) is an important component of the inner mitochondrial membrane where it constitutes about 20% of the total lipid composition. It is essential for the optimal function of numerous enzymes that are involved in mitochondrial energy metabolism (Wikipedia). Cardiolipin biosynthesis occurs mainly in the mitochondria, but there also exists an alternative synthesis route for CDP-diacylglycerol that takes place in the endoplasmic reticulum. This second route may supplement this pathway. All membrane-localized enzymes are coloured dark green in the image. First, dihydroxyacetone phosphate (or glycerone phosphate) from glycolysis is used by the cytosolic enzyme glycerol-3-phosphate dehydrogenase [NAD(+)] to synthesize sn-glycerol 3-phosphate. Second, the mitochondrial outer membrane enzyme glycerol-3-phosphate acyltransferase esterifies an acyl-group to the sn-1 position of sn-glycerol 3-phosphate to form 1-acyl-sn-glycerol 3-phosphate (lysophosphatidic acid or LPA). Third, the enzyme 1-acyl-sn-glycerol-3-phosphate acyltransferase converts LPA into phosphatidic acid (PA or 1,2-diacyl-sn-glycerol 3-phosphate) by esterifying an acyl-group to the sn-2 position of the glycerol backbone. PA is then transferred to the inner mitochondrial membrane to continue cardiolipin synthesis. Fourth, magnesium-dependent phosphatidate cytidylyltransferase catalyzes the conversion of PA into CDP-diacylglycerol. Fifth, CDP-diacylglycerol--glycerol-3-phosphate 3-phosphatidyltransferase synthesizes phosphatidylglycerophosphate (PGP). Sixth, phosphatidylglycerophosphatase and protein-tyrosine phosphatase dephosphorylates PGP to form phosphatidylglycerol (PG). Last, cardiolipin synthase catalyzes the synthesis of cardiolipin by transferring a phosphatidyl group from a second CDP-diacylglycerol to PG. It requires a divalent metal cation cofactor.

## References
PMID 16678169, PMID 21173190, PMID 22409430, PMID 16460752, PMID 24549054, PMID 7772607, PMID 14702039, PMID 17974005